3,6-anhydro-alpha-L-galactopyranose degradation in Bacteroides caccae
Subsystem of Generated by homology with MetaCyc database (JunGeng/Microbiota-D3), a genome-scale metabolic model of Bacteroides caccae. It holds 3 reactions and 3 genes.

- 2-dehydro-3-deoxy-D-gluconate + ATP => 2-dehydro-3-deoxy-D-gluconate 6-phosphate + ADP + H+ in the system. 2-keto-3-deoxygluconate kinase;2-dehydro-3-deoxygluconokinase;2-keto-3-deoxy-gluconate kinase;2-dehydro-3-deoxy-D-gluconate kinase;2-dehydro-3-deoxygluconate kinase (EC 2.7.1.178, 2.7.1.45), encoded by WP_005675621.1. Rhea 14798; KEGG R01541.
- 2-dehydro-3-deoxy-D-gluconate 6-phosphate => D-glyceraldehyde 3-phosphate + pyruvate in the system. 2-dehydro-3-deoxy-D-gluconate-6-phosphate aldolase;2-keto-3-deoxygluconate 6-phosphate aldolase;2-dehydro-3-deoxy-phosphogluconate aldolase;2-dehydro-3-deoxy-D-gluconate-6-phosphate D-glyceraldehyde-3-phosphate-lyase (pyruvate-forming) (EC 4.1.2.55, 4.1.2.14), encoded by WP_005675622.1. Rhea 17090; KEGG R05605.
- 2-dehydro-3-deoxy-D-gluconate + NAD+ <=> 3-deoxy-D-glycero-2,5-hexodiulosonate + NADH + H+ in the system. 2,5-didehydro-3-deoxy-L-galactonate 5-reductase;2-dehydro-3-deoxy-D-gluconate 5-dehydrogenase;2-keto-3-deoxy-D-gluconate dehydrogenase (EC 1.1.1.127), encoded by WP_005676841.1. Rhea 24235; KEGG R01542.

Genes: WP_005675622.1, WP_005675621.1, WP_005676841.1